Cardiolipin Biosynthesis CL(13:0/15:0/a-15:0/i-18:0) (SMP0226040)

Organism: Homo sapiens
Category: Metabolite Pathway / Metabolic

Reactions among these elements:
1. Dihydroxyacetone phosphate + NADH => Glycerol 3-phosphate + NAD; catalysed by Glycerol-3-phosphate dehydrogenase [NAD(+)], cytoplasmic (GPD1)

Proteins:
Glycerol-3-phosphate dehydrogenase [NAD(+)], cytoplasmic (GPD1, P21695); 1-Acyl-sn-glycerol-3-phosphate acyltransferase epsilon (AGPAT5, Q9NUQ2); Phosphatidate cytidylyltransferase 2 (CDS2, O95674); CDP-diacylglycerol--glycerol-3-phosphate 3-phosphatidyltransferase, mitochondrial (PGS1, Q32NB8); Phosphatidylglycerophosphatase and protein-tyrosine phosphatase 1 (PTPMT1, Q8WUK0); Cardiolipin synthase (CRLS1, Q9UJA2); Glycerol-3-phosphate acyltransferase

Genes in the diagram:
GPAM

Metabolites:
CDP-DG(a-15:0/i-18:0); Coenzyme A; Cytidine monophosphate; Cytidine triphosphate; Dihydroxyacetone phosphate; Glycerol 3-phosphate; Hydrogen Ion; NAD; NADH; Pentadecanoyl-CoA; PG(16:0/16:0); Phosphate; Pyrophosphate; Tridecanoyl-CoA; Water

Summary:
Cardiolipin (CL) is an important component of the inner mitochondrial membrane where it constitutes about 20% of the total lipid composition. It is essential for the optimal function of numerous enzymes that are involved in mitochondrial energy metabolism (Wikipedia). Cardiolipin biosynthesis occurs mainly in the mitochondria, but there also exists an alternative synthesis route for CDP-diacylglycerol that takes place in the endoplasmic reticulum. This second route may supplement this pathway. All membrane-localized enzymes are coloured dark green in the image. First, dihydroxyacetone phosphate (or glycerone phosphate) from glycolysis is used by the cytosolic enzyme glycerol-3-phosphate dehydrogenase [NAD(+)] to synthesize sn-glycerol 3-phosphate. Second, the mitochondrial outer membrane enzyme glycerol-3-phosphate acyltransferase esterifies an acyl-group to the sn-1 position of sn-glycerol 3-phosphate to form 1-acyl-sn-glycerol 3-phosphate (lysophosphatidic acid or LPA). Third, the enzyme 1-acyl-sn-glycerol-3-phosphate acyltransferase converts LPA into phosphatidic acid (PA or 1,2-diacyl-sn-glycerol 3-phosphate) by esterifying an acyl-group to the sn-2 position of the glycerol backbone. PA is then transferred to the inner mitochondrial membrane to continue cardiolipin synthesis. Fourth, magnesium-dependent phosphatidate cytidylyltransferase catalyzes the conversion of PA into CDP-diacylglycerol. Fifth, CDP-diacylglycerol--glycerol-3-phosphate 3-phosphatidyltransferase synthesizes phosphatidylglycerophosphate (PGP). Sixth, phosphatidylglycerophosphatase and protein-tyrosine phosphatase dephosphorylates PGP to form phosphatidylglycerol (PG). Last, cardiolipin synthase catalyzes the synthesis of cardiolipin by transferring a phosphatidyl group from a second CDP-diacylglycerol to PG. It requires a divalent metal cation cofactor.

References:
PMID 16678169, PMID 21173190, PMID 22409430, PMID 18238778, PMID 16460752, PMID 24549054, PMID 7772607, PMID 14702039, PMID 17974005